One subsystem of AGORA2 Acinetobacter baumannii AB TG2018, a genome-scale metabolic model of Acinetobacter baumannii AB TG2018, version 2.01: 5 reactions and 4 genes.

- NADH + 2 Nitric oxide + 2 O2 → H+ + NAD+ + 2 Nitrate in the cytosol. nitric oxide dioxygenase (EC 1.14.12.17), encoded by 1221274.3.1678_87.peg.
- H+ + NADH + Nitrate → H2O + NAD+ + Nitrite in the cytosol. nitrate reductase NADH (EC 1.7.1.1), encoded by 1221274.3.106_37.peg or 1221274.3.107_37.peg.
- H+ + NADPH + Nitrate → H2O + NADP+ + Nitrite in the cytosol. nitrate reductase NADPH (EC 1.7.1.3), encoded by 1221274.3.106_37.peg or 1221274.3.107_37.peg.
- NADPH + 2 Nitric oxide + 2 O2 → H+ + NADP+ + 2 Nitrate in the cytosol. nitric oxide dioxygenase (EC 1.14.12.17), encoded by 1221274.3.1678_87.peg.
- H2O + 2 H+ + (-)-Ureidoglycolate → CO2 + glyoxylate + 2 Ammonium in the cytosol. Ureidoglycolate hydrolase (EC 3.5.3.19), encoded by B771_RS0118405.

Genes: 1221274.3.1678_87.peg, 1221274.3.106_37.peg, 1221274.3.107_37.peg, B771_RS0118405

Subsystem: Nitrogen metabolism